AGORA2 Staphylococcus epidermidis BCM HMP0060: Flavonoid, isoflavonoid, and polyphenol metabolism
Organism: Staphylococcus epidermidis BCM HMP0060
17 reactions and 16 genes.

- S-Adenosyl-L-methionine + zymosterol <-> S-Adenosyl-L-homocysteine + Fecosterol + proton in the cytosol. S-Adenosyl-L-methionine:zymosterol C-methyltransferase, encoded by HMPREF0789_RS03495 or EQW00_RS07065 [WP_000282655.1].
- S-Adenosyl-L-methionine + Cycloartenol <-> 24-Methylenecycloartanol + S-Adenosyl-L-homocysteine + proton in the cytosol. S-Adenosyl-L-methionine: Cycloartenol Methyltransferase, encoded by HMPREF0789_RS03495 or EQW00_RS07065 [WP_000282655.1].
- 16-Methoxy-2,3-dihydro-3-hydroxytabersonine + S-Adenosyl-L-methionine <-> S-Adenosyl-L-homocysteine + Deacetoxyvindoline + proton in the cytosol. S-adenosyl-L-methionine:16-methoxy-2,3-dihydro-3-hydroxytabersonine N-methyltransferase, encoded by HMPREF0789_RS09610 or panB [WP_001830671.1].
- Deoxylimonate + Water <-> Deoxylimononic acid D-ring-lactone + proton in the cytosol. Deoxylimonate A-ring-lactonohydrolase, encoded by WP_001832556.1 or HMPREF0789_RS04105 or HMPREF0789_RS02110 or EQW00_RS05520 [WP_001830886.1].
- gamma-Coniceine + Nicotinamide adenine dinucleotide phosphate - reduced <-> Coniine + Nicotinamide adenine dinucleotide phosphate in the cytosol. Gamma-Coniceine reductase, encoded by WP_002438089.1.
- Caffeoyl-CoA + Pelargonidin 3,5-di-beta-D-glucoside <-> Coenzyme A + proton + Pelargonidin 3-glucoside 5-caffeoylglucoside in the cytosol. hydroxycinnamoyl-CoA:anthocyanidin 3,5-diglucoside 5-O-glucoside-6-O-hydroxycinnamoyltransferase, encoded by HMPREF0789_RS0112240.
- Caffeoyl-CoA + Delphinidin 3,5-diglucoside <-> Coenzyme A + Delphinidin 3-glucoside 5-caffoyl-glucoside + proton in the cytosol. hydroxycinnamoyl-CoA:anthocyanidin 3,5-diglucoside 5-O-glucoside-6-O-hydroxycinnamoyltransferase, encoded by HMPREF0789_RS0112240.
- 4-coumaroyl-CoA(4-) + Pelargonidin 3,5-di-beta-D-glucoside <-> Pelargonidin 3-O-beta-D-glucoside 5-O-(6-coumaroyl-beta-D-glucoside) + Coenzyme A in the cytosol. hydroxycinnamoyl-CoA:anthocyanidin 3,5-diglucoside 5-O-glucoside-6-O-hydroxycinnamoyltransferase, encoded by HMPREF0789_RS0112240.
- 4-coumaroyl-CoA(4-) + Delphinidin 3,5-diglucoside <-> Delphinidin 3-O-beta-D-glucoside 5-O-(6-coumaroyl-beta-D-glucoside) + Coenzyme A in the cytosol. hydroxycinnamoyl-CoA:anthocyanidin 3,5-diglucoside 5-O-glucoside-6-O-hydroxycinnamoyltransferase, encoded by HMPREF0789_RS0112240.
- Caffeoyl-CoA + Cyanin <-> Cyanidin 3-glucoside 5-caffeoylglucoside + Coenzyme A + proton in the cytosol. hydroxycinnamoyl-CoA:anthocyanidin 3,5-diglucoside 5-O-glucoside-6-O-hydroxycinnamoyltransferase, encoded by HMPREF0789_RS0112240.
- 4-coumaroyl-CoA(4-) + Cyanin <-> Cyanidin 3-O-beta-D-glucoside 5-O-(6-coumaroyl-beta-D-glucoside) + Coenzyme A in the cytosol. hydroxycinnamoyl-CoA:anthocyanidin 3,5-diglucoside 5-O-glucoside-6-O-hydroxycinnamoyltransferase, encoded by HMPREF0789_RS0112240.
- 4-Methylumbelliferyl acetate + Water <-> Acetate + proton + Hymecromone in the cytosol. 4-Methylumbelliferyl-acetate acylhydrolase, encoded by EQW00_RS09080 [WP_001832657.1].
- Nicotinamide adenine dinucleotide + (R)-Mandelate <-> Benzoylformate + proton + Nicotinamide adenine dinucleotide - reduced in the cytosol. (R)-mandelate:NAD+ 2-oxidoreductase, encoded by WP_002439689.1 or HMPREF0789_RS03670.
- Water + Nicotinamide adenine dinucleotide + (R)-(+)-Citronellal <-> Citronellate + 2 proton + Nicotinamide adenine dinucleotide - reduced in the cytosol. (R)-(+)-Citronellal:NAD+ Oxidoreductase, encoded by HMPREF0789_RS03670 or WP_002439689.1.
- Water + Nicotinamide adenine dinucleotide + (S)-3,7-Dimethyloct-6-enal <-> Citronellate + 2 proton + Nicotinamide adenine dinucleotide - reduced in the cytosol. (S)-(-)-Citronellal:NAD+ Oxidoreductase, encoded by WP_002439689.1 or HMPREF0789_RS03670.
- Violaxanthin <-> Neoxanthin in the cytosol. violaxanthin-neoxanthin isomerase (epoxide-opening), encoded by HMPREF0789_RS08965 or EQW00_RS09690 [WP_001829615.1] or EQW00_RS11855 [WP_002437189.1].
- 9-cis-Neoxanthin <-> 9-cis-Violaxanthin in the cytosol. violaxanthin-neoxanthin isomerase (epoxide-opening), encoded by EQW00_RS11855 [WP_002437189.1] or EQW00_RS09690 [WP_001829615.1] or HMPREF0789_RS08965.